A KEGG organism pathway
Organism: Clostridium argentinense (Prokaryotes > Bacteria > Clostridia > Clostridium) (part 1 of 2)
Projected from a reference pathway through KEGG orthologs, so not all of it need apply to this organism.

Reaction sequence 1:
1. L-Serine <=> O-Acetyl-L-serine. L-Serine + Acetyl-CoA <=> O-Acetyl-L-serine + CoA (R00586, EC 2.3.1.30). Catalysed by serine O-acetyltransferase: RSJ17_07465.
2. O-Acetyl-L-serine + Hydrogen sulfide <=> L-Cysteine. O-Acetyl-L-serine + Hydrogen sulfide <=> L-Cysteine + Acetate (R00897, EC 2.5.1.47). Catalysed by cysteine synthase: RSJ17_07470, RSJ17_16680.

Reaction sequence 2 (genes listed for only part of it):
1. GTP <=> 2,5-Diamino-6-(5-phospho-D-ribosylamino)pyrimidin-4(3H)-one. GTP + 4 H2O <=> Formate + 2,5-Diamino-6-(5-phospho-D-ribosylamino)pyrimidin-4(3H)-one + 2 Orthophosphate (R00425, EC 3.5.4.25). Catalysed by 3,4-dihydroxy 2-butanone 4-phosphate synthase / GTP cyclohydrolase II: RSJ17_16785.
2. 2,5-Diamino-6-(5-phospho-D-ribosylamino)pyrimidin-4(3H)-one <=> 5-Amino-6-(5'-phosphoribosylamino)uracil. 2,5-Diamino-6-(5-phospho-D-ribosylamino)pyrimidin-4(3H)-one + H2O <=> 5-Amino-6-(5'-phosphoribosylamino)uracil + Ammonia (R03459, EC 3.5.4.26). Catalysed by diaminohydroxyphosphoribosylaminopyrimidine deaminase / 5-amino-6-(5-phosphoribosylamino)uracil reductase: RSJ17_16795.
3. 5-Amino-6-(5'-phosphoribosylamino)uracil <=> 5-Amino-6-(5'-phospho-D-ribitylamino)uracil. 5-Amino-6-(5'-phospho-D-ribitylamino)uracil + NADP+ <=> 5-Amino-6-(5'-phosphoribosylamino)uracil + NADPH + H+ (R03458, EC 1.1.1.193). Catalysed by diaminohydroxyphosphoribosylaminopyrimidine deaminase / 5-amino-6-(5-phosphoribosylamino)uracil reductase: RSJ17_16795.
4. 5-Amino-6-(5'-phospho-D-ribitylamino)uracil <=> 5-Amino-6-(1-D-ribitylamino)uracil. Reaction R07280. No gene is listed for this step.
5. New starting compound: D-Ribulose 5-phosphate <=> L-3,4-Dihydroxybutan-2-one 4-phosphate. D-Ribulose 5-phosphate <=> L-3,4-Dihydroxybutan-2-one 4-phosphate + Formate (R07281, EC 4.1.99.12). Catalysed by 3,4-dihydroxy 2-butanone 4-phosphate synthase / GTP cyclohydrolase II: RSJ17_16785.
6. 5-Amino-6-(1-D-ribitylamino)uracil + L-3,4-Dihydroxybutan-2-one 4-phosphate <=> 6,7-Dimethyl-8-(D-ribityl)lumazine. 5-Amino-6-(1-D-ribitylamino)uracil + L-3,4-Dihydroxybutan-2-one 4-phosphate <=> 6,7-Dimethyl-8-(D-ribityl)lumazine + 2 H2O + Orthophosphate (R04457, EC 2.5.1.78). Catalysed by 6,7-dimethyl-8-ribityllumazine synthase: RSJ17_16780.
7. 6,7-Dimethyl-8-(D-ribityl)lumazine <=> Riboflavin. 2 6,7-Dimethyl-8-(D-ribityl)lumazine <=> Riboflavin + 5-Amino-6-(1-D-ribitylamino)uracil (R00066, EC 2.5.1.9). Catalysed by riboflavin synthase: RSJ17_16790.
8. Riboflavin <=> FMN. ATP + Riboflavin <=> ADP + FMN (R00549, EC 2.7.1.26). Catalysed by riboflavin kinase / FMN adenylyltransferase: RSJ17_14350.
9. FMN <=> FAD. ATP + FMN <=> Diphosphate + FAD (R00161, EC 2.7.7.2). Catalysed by riboflavin kinase / FMN adenylyltransferase: RSJ17_14350.

Reaction sequence 3 (genes listed for only part of it):
1. L-Glutamate <=> L-Glutamyl-tRNA(Glu). tRNA(Glu) + L-Glutamate + ATP <=> L-Glutamyl-tRNA(Glu) + Diphosphate + AMP (R05578, EC 6.1.1.17). Catalysed by glutamyl-tRNA synthetase: RSJ17_18200.
2. L-Glutamyl-tRNA(Glu) <=> (S)-4-Amino-5-oxopentanoate. L-Glutamyl-tRNA(Glu) + NADPH + H+ <=> (S)-4-Amino-5-oxopentanoate + tRNA(Glu) + NADP+ (R04109, EC 1.2.1.70). Catalysed by glutamyl-tRNA reductase: RSJ17_10215.
3. (S)-4-Amino-5-oxopentanoate <=> 5-Aminolevulinate. 5-Aminolevulinate <=> (S)-4-Amino-5-oxopentanoate (R02272, EC 5.4.3.8). Catalysed by glutamate-1-semialdehyde 2,1-aminomutase: RSJ17_10210.
4. 5-Aminolevulinate <=> Porphobilinogen. 2 5-Aminolevulinate <=> Porphobilinogen + 2 H2O (R00036, EC 4.2.1.24). Catalysed by porphobilinogen synthase: RSJ17_10360.
5. Porphobilinogen <=> Hydroxymethylbilane. 4 Porphobilinogen + H2O <=> Hydroxymethylbilane + 4 Ammonia (R00084, EC 2.5.1.61). Catalysed by hydroxymethylbilane synthase: RSJ17_10350.
6. Hydroxymethylbilane <=> Uroporphyrinogen III. Hydroxymethylbilane <=> Uroporphyrinogen III + H2O (R03165, EC 4.2.1.75). Catalysed by uroporphyrinogen III methyltransferase / synthase: RSJ17_10355.
7. Uroporphyrinogen III <=> Coproporphyrinogen III. Uroporphyrinogen III <=> Coproporphyrinogen III + 4 CO2 (R03197, EC 4.1.1.37). Catalysed by uroporphyrinogen decarboxylase: RSJ17_10625, RSJ17_16950.
8. Coproporphyrinogen III <=> Protoporphyrinogen IX. Reaction R03220 or R06895. No gene is listed for this step.
9. Protoporphyrinogen IX <=> Protoporphyrin. Protoporphyrinogen IX + 3 Quinone <=> Protoporphyrin + 3 Hydroquinone (R09489, EC 1.3.5.3). Catalysed by menaquinone-dependent protoporphyrinogen oxidase: RSJ17_07165.
10. Protoporphyrin <=> Heme. Reaction R00310. No gene is listed for this step.

Reaction sequence 4 (genes listed for only part of it):
1. L-Aspartate <=> 4-Phospho-L-aspartate. ATP + L-Aspartate <=> ADP + 4-Phospho-L-aspartate (R00480, EC 2.7.2.4). Catalysed by aspartate kinase: RSJ17_14325.
2. 4-Phospho-L-aspartate <=> L-Aspartate 4-semialdehyde. L-Aspartate 4-semialdehyde + Orthophosphate + NADP+ <=> 4-Phospho-L-aspartate + NADPH + H+ (R02291, EC 1.2.1.11). Catalysed by aspartate-semialdehyde dehydrogenase: RSJ17_07875.
3. L-Aspartate 4-semialdehyde <=> (2S,4S)-4-Hydroxy-2,3,4,5-tetrahydrodipicolinate. L-Aspartate 4-semialdehyde + Pyruvate <=> (2S,4S)-4-Hydroxy-2,3,4,5-tetrahydrodipicolinate + H2O (R10147, EC 4.3.3.7). Catalysed by 4-hydroxy-tetrahydrodipicolinate synthase: RSJ17_07870.
4. (2S,4S)-4-Hydroxy-2,3,4,5-tetrahydrodipicolinate <=> 2,3,4,5-Tetrahydrodipicolinate. 2,3,4,5-Tetrahydrodipicolinate + NAD+ + H2O <=> (2S,4S)-4-Hydroxy-2,3,4,5-tetrahydrodipicolinate + NADH + H+ (R04198, EC 1.17.1.8). Catalysed by 4-hydroxy-tetrahydrodipicolinate reductase: RSJ17_07865. Alternatively: 2,3,4,5-Tetrahydrodipicolinate + NADP+ + H2O <=> (2S,4S)-4-Hydroxy-2,3,4,5-tetrahydrodipicolinate + NADPH + H+ (R04199, EC 1.17.1.8). Catalysed by 4-hydroxy-tetrahydrodipicolinate reductase: RSJ17_07865.
5. 2,3,4,5-Tetrahydrodipicolinate <=> LL-2,6-Diaminoheptanedioate. LL-2,6-Diaminoheptanedioate + 2-Oxoglutarate <=> 2,3,4,5-Tetrahydrodipicolinate + L-Glutamate + H2O (R07613, EC 2.6.1.83). Catalysed by LL-diaminopimelate aminotransferase: RSJ17_08990.
6. LL-2,6-Diaminoheptanedioate <=> meso-2,6-Diaminoheptanedioate (R02735, EC 5.1.1.7). Catalysed by diaminopimelate epimerase: RSJ17_12465.
7. meso-2,6-Diaminoheptanedioate <=> L-Lysine. Reaction R00451. No gene is listed for this step.

Reaction sequence 5 (genes listed for only part of it):
1. D-Glyceraldehyde 3-phosphate + Pyruvate <=> 1-Deoxy-D-xylulose 5-phosphate. Pyruvate + D-Glyceraldehyde 3-phosphate <=> 1-Deoxy-D-xylulose 5-phosphate + CO2 (R05636, EC 2.2.1.7). Catalysed by 1-deoxy-D-xylulose-5-phosphate synthase: RSJ17_12310.
2. 1-Deoxy-D-xylulose 5-phosphate <=> 2-C-Methyl-D-erythritol 4-phosphate. 2-C-Methyl-D-erythritol 4-phosphate + NADP+ <=> 1-Deoxy-D-xylulose 5-phosphate + NADPH + H+ (R05688, EC 1.1.1.267). Catalysed by 1-deoxy-D-xylulose-5-phosphate reductoisomerase: RSJ17_14410.
3. 2-C-Methyl-D-erythritol 4-phosphate <=> 4-(Cytidine 5'-diphospho)-2-C-methyl-D-erythritol. 2-C-Methyl-D-erythritol 4-phosphate + CTP <=> 4-(Cytidine 5'-diphospho)-2-C-methyl-D-erythritol + Diphosphate (R05633, EC 2.7.7.60). Catalysed by 2-C-methyl-D-erythritol 4-phosphate cytidylyltransferase: RSJ17_03515.
4. 4-(Cytidine 5'-diphospho)-2-C-methyl-D-erythritol <=> 2-Phospho-4-(cytidine 5'-diphospho)-2-C-methyl-D-erythritol. 4-(Cytidine 5'-diphospho)-2-C-methyl-D-erythritol + ATP <=> 2-Phospho-4-(cytidine 5'-diphospho)-2-C-methyl-D-erythritol + ADP (R05634, EC 2.7.1.148). Catalysed by 4-diphosphocytidyl-2-C-methyl-D-erythritol kinase: RSJ17_21300.
5. 2-Phospho-4-(cytidine 5'-diphospho)-2-C-methyl-D-erythritol <=> 2-C-Methyl-D-erythritol 2,4-cyclodiphosphate. 2-Phospho-4-(cytidine 5'-diphospho)-2-C-methyl-D-erythritol <=> 2-C-Methyl-D-erythritol 2,4-cyclodiphosphate + CMP (R05637, EC 4.6.1.12). Catalysed by 2-C-methyl-D-erythritol 2,4-cyclodiphosphate synthase: RSJ17_00660.
6. 2-C-Methyl-D-erythritol 2,4-cyclodiphosphate <=> 1-Hydroxy-2-methyl-2-butenyl 4-diphosphate. 2-C-Methyl-D-erythritol 2,4-cyclodiphosphate + 2 Reduced ferredoxin <=> 1-Hydroxy-2-methyl-2-butenyl 4-diphosphate + H2O + 2 Oxidized ferredoxin (R08689, EC 1.17.7.1). Catalysed by (E)-4-hydroxy-3-methylbut-2-enyl-diphosphate synthase: RSJ17_14400. Alternatively: 1-Hydroxy-2-methyl-2-butenyl 4-diphosphate + H2O + Oxidized flavodoxin <=> 2-C-Methyl-D-erythritol 2,4-cyclodiphosphate + Reduced flavodoxin (R10859, EC 1.17.7.3). Catalysed by (E)-4-hydroxy-3-methylbut-2-enyl-diphosphate synthase: RSJ17_14400.
7. 1-Hydroxy-2-methyl-2-butenyl 4-diphosphate <=> Isopentenyl diphosphate. Reaction R05884. No gene is listed for this step.
8. Isopentenyl diphosphate <=> Dimethylallyl diphosphate. Reaction R01123. No gene is listed for this step.

Reaction sequence 6 (genes listed for only part of it):
1. L-Glutamyl-tRNA(Glu) <=> (S)-4-Amino-5-oxopentanoate. Reaction R04109 (RSJ17_10215), as in step 2 of reaction sequence 3.
2. (S)-4-Amino-5-oxopentanoate <=> 5-Aminolevulinate. Reaction R02272 (RSJ17_10210), as in step 3 of reaction sequence 3.
3. 5-Aminolevulinate <=> Porphobilinogen. Reaction R00036 (RSJ17_10360), as in step 4 of reaction sequence 3.
4. Porphobilinogen <=> Hydroxymethylbilane. Reaction R00084 (RSJ17_10350), as in step 5 of reaction sequence 3.
5. Hydroxymethylbilane <=> Uroporphyrinogen III. Reaction R03165 (RSJ17_10355), as in step 6 of reaction sequence 3.
6. Uroporphyrinogen III <=> Precorrin 2. 2 S-Adenosyl-L-methionine + Uroporphyrinogen III <=> 2 S-Adenosyl-L-homocysteine + Precorrin 2 (R03194, EC 2.1.1.107). Catalysed by uroporphyrinogen III methyltransferase / synthase: RSJ17_10355.
7. Precorrin 2 <=> Sirohydrochlorin. Precorrin 2 + NAD+ <=> Sirohydrochlorin + NADH + H+ (R03947, EC 1.3.1.76). Catalysed by precorrin-2 dehydrogenase: RSJ17_10345.
8. Sirohydrochlorin <=> Siroheme. Reaction R02864. No gene is listed for this step.

Reaction sequence 7 (genes listed for only part of it):
1. Phosphoenolpyruvate + D-Erythrose 4-phosphate <=> 2-Dehydro-3-deoxy-D-arabino-heptonate 7-phosphate. Phosphoenolpyruvate + D-Erythrose 4-phosphate + H2O <=> 2-Dehydro-3-deoxy-D-arabino-heptonate 7-phosphate + Orthophosphate (R01826, EC 2.5.1.54). Catalysed by 3-deoxy-7-phosphoheptulonate synthase: RSJ17_12505.
2. 2-Dehydro-3-deoxy-D-arabino-heptonate 7-phosphate <=> 3-Dehydroquinate. 2-Dehydro-3-deoxy-D-arabino-heptonate 7-phosphate <=> 3-Dehydroquinate + Orthophosphate (R03083, EC 4.2.3.4). Catalysed by 3-dehydroquinate synthase: RSJ17_12515.
3. 3-Dehydroquinate <=> 3-Dehydroshikimate. 3-Dehydroquinate <=> 3-Dehydroshikimate + H2O (R03084, EC 4.2.1.10). Catalysed by 3-dehydroquinate dehydratase II: RSJ17_12410.
4. 3-Dehydroshikimate <=> Shikimate. Reaction R02413. No gene is listed for this step.
5. Shikimate <=> Shikimate 3-phosphate. ATP + Shikimate <=> ADP + Shikimate 3-phosphate (R02412, EC 2.7.1.71). Catalysed by shikimate kinase: RSJ17_12415.
6. Shikimate 3-phosphate <=> 5-O-(1-Carboxyvinyl)-3-phosphoshikimate. Phosphoenolpyruvate + Shikimate 3-phosphate <=> Orthophosphate + 5-O-(1-Carboxyvinyl)-3-phosphoshikimate (R03460, EC 2.5.1.19). Catalysed by 3-phosphoshikimate 1-carboxyvinyltransferase: RSJ17_12500.
7. 5-O-(1-Carboxyvinyl)-3-phosphoshikimate <=> Chorismate. 5-O-(1-Carboxyvinyl)-3-phosphoshikimate <=> Chorismate + Orthophosphate (R01714, EC 4.2.3.5). Catalysed by chorismate synthase: RSJ17_11580.

Reaction sequence 8 (genes listed for only part of it):
1. Ammonia <=> L-Glutamine. ATP + L-Glutamate + Ammonia <=> ADP + Orthophosphate + L-Glutamine (R00253, EC 6.3.1.2). Catalysed by glutamine synthetase: RSJ17_10770.
2. L-Glutamine <=> Carbamoyl phosphate. 2 ATP + L-Glutamine + HCO3- + H2O <=> 2 ADP + Orthophosphate + L-Glutamate + Carbamoyl phosphate (R00575, EC 6.3.5.5). Catalysed by carbamoyl-phosphate synthase large subunit: RSJ17_12860.
3. Carbamoyl phosphate <=> L-Citrulline. Carbamoyl phosphate + L-Ornithine <=> Orthophosphate + L-Citrulline (R01398, EC 2.1.3.3). Catalysed by ornithine carbamoyltransferase: RSJ17_00715, RSJ17_18480.
4. L-Citrulline <=> N-(L-Arginino)succinate. ATP + L-Citrulline + L-Aspartate <=> AMP + Diphosphate + N-(L-Arginino)succinate (R01954, EC 6.3.4.5). Catalysed by argininosuccinate synthase: RSJ17_05690.
5. N-(L-Arginino)succinate <=> L-Arginine. N-(L-Arginino)succinate <=> Fumarate + L-Arginine (R01086, EC 4.3.2.1). Catalysed by argininosuccinate lyase: RSJ17_05685.
6. L-Arginine <=> CO2 + Ammonia. Reaction R13308. No gene is listed for this step.

Reaction sequence 9:
1. Dimethylallyl diphosphate + Isopentenyl diphosphate <=> Geranyl diphosphate. Dimethylallyl diphosphate + Isopentenyl diphosphate <=> Diphosphate + Geranyl diphosphate (R01658, EC 2.5.1.1). Catalysed by geranylgeranyl diphosphate synthase, type II: RSJ17_12325.
2. Geranyl diphosphate + Isopentenyl diphosphate <=> trans,trans-Farnesyl diphosphate. Geranyl diphosphate + Isopentenyl diphosphate <=> Diphosphate + trans,trans-Farnesyl diphosphate (R02003, EC 2.5.1.10). Catalysed by geranylgeranyl diphosphate synthase, type II: RSJ17_12325.
3. trans,trans-Farnesyl diphosphate + Isopentenyl diphosphate <=> Geranylgeranyl diphosphate. trans,trans-Farnesyl diphosphate + Isopentenyl diphosphate <=> Diphosphate + Geranylgeranyl diphosphate (R02061, EC 2.5.1.29). Catalysed by geranylgeranyl diphosphate synthase, type II: RSJ17_12325.

Further reactions:
2,3-Dimethyl-5-phytylquinol <=> gamma-Tocopherol (R07502, EC 5.5.1.24). Catalysed by tocopherol cyclase: RSJ17_06920.
2-Methyl-6-phytylquinol <=> delta-Tocopherol (R07503, EC 5.5.1.24). Catalysed by tocopherol cyclase: RSJ17_06920.
6-Geranylgeranyl-2,3-dimethylbenzene-1,4-diol <=> gamma-Tocotrienol. gamma-Tocotrienol <=> 6-Geranylgeranyl-2,3-dimethylbenzene-1,4-diol (R10624, EC 5.5.1.24). Catalysed by tocopherol cyclase: RSJ17_06920.
6-Geranylgeranyl-2-methylbenzene-1,4-diol <=> delta-Tocotrienol. delta-Tocotrienol <=> 6-Geranylgeranyl-2-methylbenzene-1,4-diol (R10623, EC 5.5.1.24). Catalysed by tocopherol cyclase: RSJ17_06920.
Acetyl-CoA <=> Acetoacetyl-CoA. 2 Acetyl-CoA <=> CoA + Acetoacetyl-CoA (R00238, EC 2.3.1.9). Catalysed by acetyl-CoA C-acetyltransferase: RSJ17_07515.
3-Methyl-2-oxobutanoic acid <=> L-Valine. L-Valine + 2-Oxoglutarate <=> 3-Methyl-2-oxobutanoic acid + L-Glutamate (R01214, EC 2.6.1.42). Catalysed by branched-chain amino acid aminotransferase: RSJ17_12995, RSJ17_20405.
(S)-3-Methyl-2-oxopentanoic acid <=> L-Isoleucine. L-Isoleucine + 2-Oxoglutarate <=> (S)-3-Methyl-2-oxopentanoic acid + L-Glutamate (R02199, EC 2.6.1.42). Catalysed by branched-chain amino acid aminotransferase: RSJ17_12995, RSJ17_20405.
L-Histidinol phosphate <=> L-Histidinol. L-Histidinol phosphate + H2O <=> L-Histidinol + Orthophosphate (R03013, EC 3.1.3.15). Catalysed by histidinol-phosphatase (PHP family): RSJ17_21580.
Glyoxylate + L-Glutamate <=> 2-Oxoglutarate + Glycine. Glycine + 2-Oxoglutarate <=> Glyoxylate + L-Glutamate (R00372, EC 2.6.1.-). Catalysed by 2-aminoadipate transaminase: RSJ17_12080.
Glycine <=> L-Serine. 5,10-Methylenetetrahydrofolate + Glycine + H2O <=> Tetrahydrofolate + L-Serine (R00945, EC 2.1.2.1). Catalysed by glycine hydroxymethyltransferase: RSJ17_08665.
Hydroxypyruvate <=> D-Glycerate. D-Glycerate + NAD+ <=> Hydroxypyruvate + NADH + H+ (R01388, EC 1.1.1.81). Catalysed by glyoxylate/hydroxypyruvate/2-ketogluconate reductase: RSJ17_13105.
Hydroxypyruvate <=> D-Glycerate. D-Glycerate + NADP+ <=> Hydroxypyruvate + NADPH + H+ (R01392, EC 1.1.1.79, 1.1.1.81). Catalysed by glyoxylate/hydroxypyruvate/2-ketogluconate reductase: RSJ17_13105.
Glycine <=> Ammonia. Glycine + Tetrahydrofolate + NAD+ <=> 5,10-Methylenetetrahydrofolate + Ammonia + CO2 + NADH + H+ (R01221, EC 1.4.1.27). Catalysed by glycine cleavage system P protein (glycine dehydrogenase) subunit 1: RSJ17_08740; glycine cleavage system P protein (glycine dehydrogenase) subunit 2: RSJ17_08745; dihydrolipoyl dehydrogenase: RSJ17_08750; glycine cleavage system T protein (aminomethyltransferase): RSJ17_08730; glycine cleavage system H protein: RSJ17_08735.
D-Fructose 6-phosphate <=> D-Mannose 6-phosphate. D-Mannose 6-phosphate <=> D-Fructose 6-phosphate (R00772, EC 5.3.1.8). Catalysed by mannose-6-phosphate isomerase: RSJ17_05485.
D-Mannose 1-phosphate <=> GDP-mannose. GTP + D-Mannose 1-phosphate <=> Diphosphate + GDP-mannose (R00885, EC 2.7.7.13). Catalysed by mannose-1-phosphate guanylyltransferase: RSJ17_21375.
Anthraniloyl-CoA <=> 2-Methylquinolin-4-ol. Anthraniloyl-CoA + 2 Malonyl-CoA <=> 2-Methylquinolin-4-ol + 3 CO2 + 3 CoA (R12049, EC 2.3.1.-). Catalysed by acyl carrier protein: RSJ17_01795, RSJ17_14805.
L-Methionine <=> S-Adenosyl-L-methionine. Orthophosphate + Diphosphate + S-Adenosyl-L-methionine <=> ATP + L-Methionine + H2O (R00177, EC 2.5.1.6). Catalysed by S-adenosylmethionine synthetase: RSJ17_20920.
Phosphoenolpyruvate <=> 3-Phosphonopyruvate (R00661, EC 5.4.2.9). Catalysed by phosphoenolpyruvate phosphomutase / 2-hydroxyethylphosphonate cytidylyltransferase: RSJ17_12820.
3-Phosphonopyruvate <=> Phosphonoacetaldehyde. 3-Phosphonopyruvate <=> Phosphonoacetaldehyde + CO2 (R04053, EC 4.1.1.82). Catalysed by phosphonopyruvate decarboxylase: RSJ17_12815.
2-Hydroxyethylphosphonate <=> Cytidine 5'-{[hydroxy(2-hydroxyethyl)phosphonoyl]phosphate}. 2-Hydroxyethylphosphonate + CTP <=> Cytidine 5'-{[hydroxy(2-hydroxyethyl)phosphonoyl]phosphate} + Diphosphate (R12498, EC 2.7.7.104). Catalysed by phosphoenolpyruvate phosphomutase / 2-hydroxyethylphosphonate cytidylyltransferase: RSJ17_12820.
Chorismate <=> Prephenate (R01715, EC 5.4.99.5). Catalysed by chorismate mutase: RSJ17_12110.
Phenylpyruvate <=> L-Phenylalanine. L-Phenylalanine + 2-Oxoglutarate <=> Phenylpyruvate + L-Glutamate (R00694, EC 2.6.1.1). Catalysed by aspartate aminotransferase: RSJ17_12090, RSJ17_14285; aspartate aminotransferase: RSJ17_02305.
L-Ornithine <=> D-Ornithine (R00672, EC 5.1.1.12). Catalysed by ornithine racemase: RSJ17_08705.
trans,trans-Farnesyl diphosphate <=> di-trans,poly-cis-Undecaprenyl diphosphate. trans,trans-Farnesyl diphosphate + 8 Isopentenyl diphosphate <=> di-trans,poly-cis-Undecaprenyl diphosphate + 8 Diphosphate (R06447, EC 2.5.1.31). Catalysed by undecaprenyl diphosphate synthase: RSJ17_07270, RSJ17_14425.
Acyl-carrier protein + Malonyl-CoA <=> Malonyl-[acyl-carrier protein]. Malonyl-CoA + Acyl-carrier protein <=> CoA + Malonyl-[acyl-carrier protein] (R01626, EC 2.3.1.39). Catalysed by [acyl-carrier-protein] S-malonyltransferase: RSJ17_01805.
Acetyl-CoA <=> Malonyl-CoA. ATP + Acetyl-CoA + HCO3- <=> ADP + Orthophosphate + Malonyl-CoA (R00742, EC 6.4.1.2). Catalysed by acetyl-CoA carboxylase, biotin carboxylase subunit: RSJ17_01830; acetyl-CoA carboxylase carboxyl transferase subunit alpha: RSJ17_01840; acetyl-CoA carboxylase carboxyl transferase subunit beta: RSJ17_01835; acetyl-CoA carboxylase biotin carboxyl carrier protein: RSJ17_01820.
Acetaldehyde <=> Acetate. Acetaldehyde + NAD+ + H2O <=> Acetate + NADH + H+ (R00710, EC 1.2.1.3). Catalysed by aldehyde dehydrogenase (NAD+): RSJ17_03050.
Malonyl-CoA <=> Dodecanoyl-[acyl-carrier protein]. Malonyl-CoA + Acetyl-CoA <=> Dodecanoyl-[acyl-carrier protein] (R11671). Catalysed by 3-oxoacyl-[acyl-carrier protein] reductase: RSJ17_01810, RSJ17_05900; [acyl-carrier-protein] S-malonyltransferase: RSJ17_01805.
L-Aspartate <=> Oxaloacetate. L-Aspartate + 2-Oxoglutarate <=> Oxaloacetate + L-Glutamate (R00355, EC 2.6.1.1). Catalysed by aspartate aminotransferase: RSJ17_12090, RSJ17_14285; aspartate aminotransferase: RSJ17_02305.
Oxaloacetate <=> Phosphoenolpyruvate. ATP + Oxaloacetate <=> ADP + Phosphoenolpyruvate + CO2 (R00341, EC 4.1.1.49). Catalysed by phosphoenolpyruvate carboxykinase (ATP): RSJ17_09540.
Pyruvate <=> Phosphoenolpyruvate. ATP + Pyruvate <=> ADP + Phosphoenolpyruvate (R00200, EC 2.7.1.40). Catalysed by pyruvate kinase: RSJ17_17940.
Pyruvate <=> Acetyl-CoA. Pyruvate + CoA + NAD+ <=> Acetyl-CoA + CO2 + NADH + H+ (R00209, EC 1.2.1.104). Catalysed by dihydrolipoyl dehydrogenase: RSJ17_08750.
Pyruvate <=> Acetyl-CoA. 2 Reduced ferredoxin + Acetyl-CoA + CO2 + 2 H+ <=> 2 Oxidized ferredoxin + Pyruvate + CoA (R01196, EC 1.2.7.1, 1.2.7.11). Catalysed by pyruvate ferredoxin oxidoreductase alpha subunit: porA (RSJ17_19505); pyruvate ferredoxin oxidoreductase beta subunit: RSJ17_19500; pyruvate ferredoxin oxidoreductase delta subunit: RSJ17_19510; pyruvate ferredoxin oxidoreductase gamma subunit: RSJ17_19515; 2-oxoglutarate/2-oxoacid ferredoxin oxidoreductase subunit alpha: RSJ17_04005; 2-oxoglutarate/2-oxoacid ferredoxin oxidoreductase subunit beta: RSJ17_04010; pyruvate-ferredoxin/flavodoxin oxidoreductase: RSJ17_13010, RSJ17_16200.
Dopamine <=> 3,4-Dihydroxyphenylacetaldehyde. Dopamine + H2O + Oxygen <=> 3,4-Dihydroxyphenylacetaldehyde + Ammonia + Hydrogen peroxide (R04300, EC 1.4.3.4). Catalysed by monoamine oxidase: RSJ17_18175.
(S)-4-Hydroxymandelate <=> 4-Hydroxyphenylglyoxylate. (S)-4-Hydroxymandelate + Oxygen <=> 4-Hydroxyphenylglyoxylate + Hydrogen peroxide (R06633, EC 1.1.3.46). Catalysed by 4-hydroxymandelate oxidase: RSJ17_08045.

Name of this pathway: Biosynthesis of secondary metabolites - Clostridium argentinense
KEGG pathway carg01110
Class: Pathway map
